# De Novo Triacylglycerol Biosynthesis TG(i-24:0/19:0/i-16:0) (PW151253)

Organism: Mus musculus
Category: Metabolic
Propagated by homology from PW043608

## Reactions among these elements
1. Dihydroxyacetone phosphate + NADH => Glycerol 3-phosphate + NAD; catalyst: Glycerol-3-phosphate dehydrogenase [NAD(+)], cytoplasmic (Gpd1)
2. Isotetracosanoyl-CoA + Glycerol 3-phosphate => Coenzyme A + LysoPA(i-24:0/0:0); catalyst: Glycerol-3-phosphate acyltransferase (Gpam)
3. LysoPA(i-24:0/0:0) + Nonadecanoyl-CoA => Coenzyme A + PA(i-24:0/19:0); catalyst: 1-Acyl-sn-glycerol-3-phosphate acyltransferase
4. PA(i-24:0/19:0) + Water => DG(i-24:0/19:0/0:0) + Phosphate; catalyst: Phosphatidate phosphatase
5. DG(i-24:0/19:0/0:0) + Isohexadecanoyl-CoA => TG(i-24:0/19:0/i-16:0) + Coenzyme A; catalyst: Diacylglycerol O-acyltransferase

## Proteins
Glycerol-3-phosphate dehydrogenase [NAD(+)], cytoplasmic (Gpd1, P13707)

## Metabolites
Coenzyme A; DG(i-24:0/19:0/0:0); Dihydroxyacetone phosphate; Glycerol 3-phosphate; Hydrogen Ion; Isohexadecanoyl-CoA; Isotetracosanoyl-CoA; LysoPA(i-24:0/0:0); NAD; NADH; Nonadecanoyl-CoA; PA(i-24:0/19:0); Phosphate; TG(i-24:0/19:0/i-16:0); Water

## Summary
A triglyceride (TG, triacylglycerol, TAG, or triacylglyceride) is an ester derived from glycerol and three fatty acids. Triglycerides are the main constituents of body fat in humans and other animals, as well as vegetable fat. They are also present in the blood to enable the bidirectional transference of adipose fat and blood glucose from the liver, and are a major component of human skin oils. (Wikipedia) De novo biosynthesis of triglycerides is also known as the phosphatidic acid pathway, and it is mainly associated with the liver and adipose tissue. All membrane-localized enzymes are coloured dark green in the image. First, dihydroxyacetone phosphate (or glycerone phosphate) from glycolysis is used by the cytosolic enzyme glycerol-3-phosphate dehydrogenase [NAD(+)] to synthesize sn-glycerol 3-phosphate. Second, the mitochondrial outer membrane enzyme glycerol-3-phosphate acyltransferase esterifies an acyl-group to the sn-1 position of sn-glycerol 3-phosphate to form 1-acyl-sn-glycerol 3-phosphate (lysophosphatidic acid or LPA). The next three steps are localized to the endoplasmic reticulum membrane. The enzyme 1-acyl-sn-glycerol-3-phosphate acyltransferase converts LPA into phosphatidic acid (1,2-diacyl-sn-glycerol 3-phosphate) by esterifying an acyl-group to the sn-2 position of the glycerol backbone. Next, magnesium-dependent phosphatidate phosphatase catalyzes the conversion of phosphatidic acid into diacylglycerol. Last, the enzyme diacylglycerol O-acyltransferase synthesizes triacylglycerol from diacylglycerol and a fatty acyl-CoA.